One subsystem of Bacteria_sp_5 (MetabioinfomicsLab/Sanguineti_2025_code), a genome-scale metabolic model of an organism or community that the file does not name: 7 reactions and 2 genes.

- Phosphate + Starch → Glucose-1-phosphate + Amylose in the cytosol. 1,4-alpha-D-Glucan:orthophosphate alpha-D-glucosyltransferase (EC 2.4.1.1), encoded by mca_mca_bin_89263_contig_15744_1502_6.
- Phosphate + branching glycogen ⇌ Glucose-1-phosphate + glycogen(n-1)branch in the cytosol. glycogen phosphorylase (EC 2.4.1.1), encoded by mca_mca_bin_89263_contig_15744_1502_6.
- Maltose + Amylotriose ⇌ D-Glucose + Maltotetraose in the cytosol. Amylomaltase (maltotriose) (EC 2.4.1.25, 2.4.1.3), encoded by mca_mca_bin_89263_contig_107726_497_2005.
- Maltose + Maltotetraose ⇌ D-Glucose + Maltopentaose in the cytosol. Amylomaltase (maltotetraose) (EC 2.4.1.25, 2.4.1.3), encoded by mca_mca_bin_89263_contig_107726_497_2005.
- Maltose + Maltopentaose ⇌ D-Glucose + Maltohexaose in the cytosol. Amylomaltase (maltopentaose) (EC 2.4.1.25, 2.4.1.3), encoded by mca_mca_bin_89263_contig_107726_497_2005.
- Maltose + Maltohexaose ⇌ D-Glucose + Maltoheptaose in the cytosol. Amylomaltase (maltohexaose) (EC 2.4.1.25, 2.4.1.3), encoded by mca_mca_bin_89263_contig_107726_497_2005.
- Phosphate + Dextrin → Glucose-1-phosphate + Amylose in the cytosol. R06185 (EC 2.4.1.1), encoded by mca_mca_bin_89263_contig_15744_1502_6.

Subsystem: starch degradation V